Path2Models BMID000000140863: Peptidoglycan biosynthesis
Organism: Dichelobacter nodosus (strain VCS1703A)
14 reactions and 20 genes.
The model assigns no subsystems; reactions are grouped by the KEGG pathway of their KEGG reaction, so a group may be only a fragment of its pathway. Arrows are two-way because the pipeline did not curate directions.

reaction | equation | compartment | EC | gene rule | PMID
UDP-N-acetylmuramoyl-L-alanyl-D-glutamyl-meso-2,6-diaminoheptanedioate:D-alanyl-D-alanine ligase(ADP-forming) | H(+) + UDP-N-acetylmuramoyl-L-alanyl-D-glutamyl-6-carboxy-L-lysyl-D-alanyl-D-alanine + ADP + phosphate ⇌ UDP-N-acetylmuramoyl-L-alanyl-D-gamma-glutamyl-meso-2,6-diaminoheptanedioate(4-) + ATP + D-alanyl-D-alanine | intracellular | 6.3.2.10, 6.3.2.15 | DNO_RS04850 [DNO_0985] or MetaCyc_GHHS_982_MONOMER | -
D-alanine:D-alanine ligase (ADP-forming) | H(+) + D-alanyl-D-alanine + ADP + phosphate ⇌ 2 D-alanine zwitterion + ATP | intracellular | 6.3.2.4 | DNO_RS04820 [DNO_0979] or MetaCyc_GHHS_976_MONOMER | -
UDP-N-acetylmuramoyl-L-alanyl-D-glutamyl-L-lysine:alanyl-D-alanine ligase (ADP-forming) | H(+) + ADP + UDP-N-acetyl-alpha-D-muramoyl-L-alanyl-gamma-D-glutamyl-L-lysyl-D-alanyl-D-alanine + phosphate ⇌ ATP + D-alanyl-D-alanine + UDP-N-acetylmuramoyl-L-alanyl-D-gamma-glutamyl-L-lysine(3-) | intracellular | 6.3.2.10 | DNO_RS04850 [DNO_0985] | -
UDP-N-acetylmuramoyl-L-alanyl-D-glutamate:(L)-meso-2,6-diaminoheptanedioate gamma-ligase (ADP-forming) | H(+) + UDP-N-acetylmuramoyl-L-alanyl-D-gamma-glutamyl-meso-2,6-diaminoheptanedioate(4-) + ADP + phosphate ⇌ ATP + meso-2,6-diaminopimelic acid dizwitterion + UDP-N-acetylmuramoyl-L-alanyl-D-glutamate(4-) | intracellular | 6.3.2.13 | DNO_RS04855 [DNO_0986] or MetaCyc_GHHS_983_MONOMER | -
UDP-N-acetylmuramoyl-L-alanine:D-glutamate ligase(ADP-forming) | H(+) + ADP + phosphate + UDP-N-acetylmuramoyl-L-alanyl-D-glutamate(4-) ⇌ UDP-N-acetylmuramoyl-L-alaninate(3-) + ATP + D-glutamate | intracellular | 6.3.2.9 | murD [DNO_0983] or MetaCyc_GHHS_980_MONOMER | -
UDP-N-acetylmuramate:L-alanine ligase (ADP-forming) | H(+) + UDP-N-acetylmuramoyl-L-alaninate(3-) + ADP + phosphate ⇌ ATP + L-alanine zwitterion + UDP-N-acetyl-alpha-D-muramate | intracellular | 6.3.2.8 | murC [DNO_0980] or MetaCyc_GHHS_977_MONOMER | -
UDP-N-acetylmuramate:NADP+ oxidoreductase | H(+) + NADH(2-) + UDP-N-acetyl-3-O-(1-carboxylatovinyl)-alpha-D-glucosamine ⇌ UDP-N-acetyl-alpha-D-muramate + NAD(+) | intracellular | 1.1.1.158 | murB [DNO_0436] | -
UDP-N-acetylmuramate:NADP+ oxidoreductase | H(+) + UDP-N-acetyl-3-O-(1-carboxylatovinyl)-alpha-D-glucosamine + NADPH ⇌ NADP(+) + UDP-N-acetyl-alpha-D-muramate | intracellular | 1.1.1.158 | murB [DNO_0436] or MetaCyc_GHHS_436_MONOMER | -
UDP-N-acetyl-D-glucosamine:N-acetyl-alpha-D-muramyl(oyl-L-Ala-gamma-D-Glu-L-Lys-D-Ala-D-Ala)-diphosphoundecaprenol 4-beta-N-acetylglucosaminlytransferase | H(+) + undecaprenyldiphosphonato-N-acetyl-(N-acetylglucosaminyl)muramoyl-L-alanyl-gamma-D-glutamyl-L-lysyl-D-alanyl-D-alanine + UDP ⇌ undecaprenyldiphosphonato-N-acetylmuramoyl-L-alanyl-D-gamma-glutamyl-L-lysyl-D-alanyl-D-alanine + UDP-N-acetyl-alpha-D-glucosamine(2-) | intracellular | 2.4.1.227 | murG [DNO_0981] or MetaCyc_GHHS_978_MONOMER | -
UDPMurAc(oyl-L-Ala-D-gamma-Glu-L-Lys-D-Ala-D-Ala):undecaprenyl-phosphate phospho-N-acetylmuramoyl-pentapeptide-transferase | undecaprenyldiphosphonato-N-acetylmuramoyl-L-alanyl-D-gamma-glutamyl-L-lysyl-D-alanyl-D-alanine + UMP(2-) ⇌ UDP-N-acetyl-alpha-D-muramoyl-L-alanyl-gamma-D-glutamyl-L-lysyl-D-alanyl-D-alanine + ditrans,octacis-undecaprenyl phosphate | intracellular | 2.7.8.13 | mraY [DNO_0984] | -
UDP-N-acetylmuramoyl-L-alanyl-gamma-D-glutamyl-meso-2,6-diaminopimeloyl-D-alanyl-D-alanine:undecaprenyl-phosphate phospho-N-acetylmuramoyl-pentapeptide-transferase | UDP-N-acetylmuramoyl-L-alanyl-D-glutamyl-6-carboxy-L-lysyl-D-alanyl-D-alanine + ditrans,octacis-undecaprenyl phosphate ⇌ N-acetylmuramoyl-L-alanyl-D-glutamyl-meso-2,6-diaminopimelyl-D-alanyl-D-alanine-diphosphoundecaprenol + UMP(2-) | intracellular | 2.7.8.13 | mraY [DNO_0984] or MetaCyc_GHHS_981_MONOMER | -
UDP-N-acetyl-D-glucosamine:undecaprenyl-diphospho-N-acetylmuramoyl-L-alanyl-gamma-D-glutamyl-meso-2,6-diaminopimeloyl-D-alanyl-D-alanine 4-beta-N-acetylglucosaminlytransferase | H(+) + N-acetylmuramoyl-L-alanyl-D-glutamyl-meso-2,6-diaminopimelyl-D-alanyl-D-alanine-diphosphoundecaprenyl-N-acetylglucosamine + UDP ⇌ N-acetylmuramoyl-L-alanyl-D-glutamyl-meso-2,6-diaminopimelyl-D-alanyl-D-alanine-diphosphoundecaprenol + UDP-N-acetyl-alpha-D-glucosamine(2-) | intracellular | 2.4.1.227 | murG [DNO_0981] or MetaCyc_GHHS_978_MONOMER | -
Phosphoenolpyruvate:UDP-N-acetyl-D-glucosamine 1-carboxyvinyl-transferase | UDP-N-acetyl-alpha-D-glucosamine(2-) + phosphoenolpyruvate ⇌ UDP-N-acetyl-3-O-(1-carboxylatovinyl)-alpha-D-glucosamine + phosphate | intracellular | 2.5.1.7 | murA [DNO_0853] or MetaCyc_GHHS_850_MONOMER | -
ATP:undecaprenol phosphotransferase | H(+) + ADP + ditrans,octacis-undecaprenyl phosphate ⇌ ATP + di-trans,poly-cis-undecaprenol | intracellular | 2.7.1.66 | DNO_RS01410 [DNO_0291] or MetaCyc_GHHS_291_MONOMER | -

Genes: DNO_RS04850, MetaCyc_GHHS_982_MONOMER, DNO_RS04855, MetaCyc_GHHS_983_MONOMER, murC, MetaCyc_GHHS_977_MONOMER, murD, MetaCyc_GHHS_980_MONOMER, DNO_RS04820, MetaCyc_GHHS_976_MONOMER, murA, MetaCyc_GHHS_850_MONOMER, murB, MetaCyc_GHHS_436_MONOMER, murG, MetaCyc_GHHS_978_MONOMER, mraY, MetaCyc_GHHS_981_MONOMER, DNO_RS01410, MetaCyc_GHHS_291_MONOMER